One subsystem of SRR22360842_bin.8 (ParkinsonLab/Chicken_microbiome), a genome-scale metabolic model of an organism or community that the file does not name: 5 reactions and 1 gene.

1. alpha-D-Glucose 1-phosphate 1,6-phosphomutase, EC 5.4.2.2, 2.7.5.1
   Glucose-1-phosphate <=> D-glucose-6-phosphate  (cytosol)
   Genes: k141_86029_1495_5

2. D-Ribose 1,5-phosphomutase, EC 5.4.2.2, 2.7.5.1
   Ribose 1-phosphate <=> ribose-5-phosphate  (cytosol)
   Genes: k141_86029_1495_5

3. alpha-D-Hexose 1-phosphate 1,6-phosphomutase, EC 5.4.2.2, 2.7.5.1
   alpha-D-Hexose 1-phosphate <=> alpha-D-Hexose 6-phosphate  (cytosol)
   Genes: k141_86029_1495_5

4. alpha-D-glucose 1,6-phosphomutase, EC 5.4.2.2, 2.7.5.1
   Glucose-1-phosphate <=> beta-D-Glucose 6-phosphate  (cytosol)
   Genes: k141_86029_1495_5

5. D-Ribose 1,5-phosphomutase, EC 5.4.2.2, 2.7.5.1
   Ribose 1-phosphate <=> alpha-D-Ribose 5-phosphate  (cytosol)
   Genes: k141_86029_1495_5

Subsystem: glucose and glucose-1-phosphate degradation